# Metabolic pathways - Trachypithecus francoisi (Francois's langur) (part 14 of 14)
KEGG pathway tfn01100
Organism: Trachypithecus francoisi (Francois's langur) (Eukaryotes > Animals > Mammals > Primates)
Projected from a reference pathway through KEGG orthologs, so not all of it need apply to this organism.

## Further reactions
- N-Acetylaspartylglutamylglutamate <=> N-Acetylaspartylglutamate. ATP + N-Acetylaspartylglutamate + L-Glutamate <=> ADP + Orthophosphate + N-Acetylaspartylglutamylglutamate (R10693, EC 6.3.2.42). Catalysed by N-acetylaspartylglutamate/N-acetylaspartylglutamylglutamate synthase: RIMKLA.
- Very-long-chain (3R)-3-hydroxyacyl-CoA <=> Very-long-chain 3-oxoacyl-CoA. Very-long-chain (3R)-3-hydroxyacyl-CoA + NADP+ <=> Very-long-chain 3-oxoacyl-CoA + NADPH + H+ (R10826, EC 1.1.1.330). Catalysed by 17beta-estradiol 17-dehydrogenase / very-long-chain 3-oxoacyl-CoA reductase: HSD17B12.
- Very-long-chain (3R)-3-hydroxyacyl-CoA <=> Very-long-chain trans-2,3-dehydroacyl-CoA. Very-long-chain (3R)-3-hydroxyacyl-CoA <=> Very-long-chain trans-2,3-dehydroacyl-CoA + H2O (R10827, EC 4.2.1.134). Catalysed by very-long-chain (3R)-3-hydroxyacyl-CoA dehydratase: HACD3 (117070488), HACD1 (117082344), HACD2 (117083397), HACD4 (117098636).
- 1-Phosphatidyl-1D-myo-inositol 3,5-bisphosphate <=> 1-Phosphatidyl-1D-myo-inositol 5-phosphate. 1-Phosphatidyl-1D-myo-inositol 3,5-bisphosphate + H2O <=> 1-Phosphatidyl-1D-myo-inositol 5-phosphate + Orthophosphate (R10928, EC 3.1.3.95). Catalysed by myotubularin: MTM1; myotubularin-related protein 1/2: MTMR1 (117078515), MTMR2 (117080934); myotubularin-related protein 3/4: MTMR4 (117067303), MTMR3 (117096166); myotubularin-related protein 6/7/8: MTMR8 (117077323), MTMR7 (117092471), MTMR6 (117098406); myotubularin-related protein 14: MTMR14 (117083208).
- 1-Phosphatidyl-1D-myo-inositol 5-phosphate <=> 1-Phosphatidyl-D-myo-inositol 4,5-bisphosphate. ATP + 1-Phosphatidyl-1D-myo-inositol 5-phosphate <=> ADP + 1-Phosphatidyl-D-myo-inositol 4,5-bisphosphate (R05803, EC 2.7.1.149). Catalysed by 1-phosphatidylinositol-5-phosphate 4-kinase: PIP4K2B (117067117), PIP4K2A (117082557), PIP4K2C (117089873).
- (S)-2-Aminobutanoate <=> 2-Oxobutanoate. (S)-2-Aminobutanoate + 2-Oxoglutarate <=> 2-Oxobutanoate + L-Glutamate (R10991, EC 2.6.1.42). Catalysed by branched-chain amino acid aminotransferase: BCAT1, BCAT2.
- (S)-2-Aminobutanoate <=> 2-Oxobutanoate. L-Alanine + 2-Oxobutanoate <=> Pyruvate + (S)-2-Aminobutanoate (R10992, EC 2.6.1.44). Catalysed by alanine-glyoxylate transaminase / (R)-3-amino-2-methylpropionate-pyruvate transaminase: AGXT2.
- (S)-2-Aminobutanoate <=> gamma-L-Glutamyl-L-2-aminobutyrate. ATP + L-Glutamate + (S)-2-Aminobutanoate <=> ADP + Orthophosphate + gamma-L-Glutamyl-L-2-aminobutyrate (R10993, EC 6.3.2.2). Catalysed by glutamate---cysteine ligase catalytic subunit: GCLC; glutamate---cysteine ligase regulatory subunit: GCLM.
- gamma-L-Glutamyl-L-2-aminobutyrate <=> Ophthalmate. ATP + gamma-L-Glutamyl-L-2-aminobutyrate + Glycine <=> ADP + Orthophosphate + Ophthalmate (R10994, EC 6.3.2.3). Catalysed by glutathione synthase: GSS.
- Isomaltose <=> D-Glucose. Isomaltose + H2O <=> alpha-D-Glucose + D-Glucose (R01718, EC 3.2.1.10). Catalysed by sucrase-isomaltase: SI.
- 1-Phosphatidyl-1D-myo-inositol 3,5-bisphosphate <=> 1-Phosphatidyl-1D-myo-inositol 3-phosphate. 1-Phosphatidyl-1D-myo-inositol 3,5-bisphosphate + H2O <=> 1-Phosphatidyl-1D-myo-inositol 3-phosphate + Orthophosphate (R12124, EC 3.1.3.-). Catalysed by phosphatidylinositol 3,5-bisphosphate 5-phosphatase: FIG4 (117097199).
- Polyprenol <=> Dolichol. Dolichol + NADP+ <=> Polyprenol + NADPH + H+ (R12299, EC 1.3.1.94). Catalysed by 3-oxo-5-alpha-steroid 4-dehydrogenase 3 / polyprenol reductase: SRD5A3.
- Dolichol <=> Dolichyl phosphate. CTP + Dolichol <=> CDP + Dolichyl phosphate (R01018, EC 2.7.1.108). Catalysed by dolichol kinase: DOLK (117072872).
- Dolichol <=> Dolichal. Dolichol + NADP+ <=> Dolichal + NADPH + H+ (R13403, EC 1.1.1.441). Catalysed by polyprenol dehydrogenase [NAD(P)H]: DHRSX (117076141).
- Dolichal <=> ditrans,polycis-Polyprenal. Dolichal + NADP+ <=> ditrans,polycis-Polyprenal + NADPH + H+ (R13444, EC 1.3.1.94). Catalysed by 3-oxo-5-alpha-steroid 4-dehydrogenase 3 / polyprenol reductase: SRD5A3.
- C22972 <=> C22966 + Hexadecanoic acid. C22972 + H2O <=> C22966 + Hexadecanoic acid (R12687, EC 3.-.-.-). Catalysed by GPI inositol-deacylase: PGAP1.
- C22966 <=> C22967. C22966 + H2O <=> C22967 + Unsaturated fatty acid (R13395, EC 3.1.1.-). Catalysed by post-GPI attachment to proteins factor 3: PGAP3.
- Daidzin <=> Daidzein. Daidzin + H2O <=> Daidzein + beta-D-Glucose (R13051, EC 3.2.1.21). Catalysed by beta-glucosidase: 117085211.
- Sialyl-3-paragloboside <=> IV4GalNAcb-SPG ganglioside. Sialyl-3-paragloboside + UDP-N-acetyl-D-galactosamine <=> IV4GalNAcb-SPG ganglioside + UDP (R13169, EC 2.4.1.165). Catalysed by beta-1,4-N-acetylgalactosaminyltransferase 2: B4GALNT2 (117066485).
- Globo-H <=> Globo-A. Globo-H + UDP-N-acetyl-D-galactosamine <=> Globo-A + UDP (R13171, EC 2.4.1.40). Catalysed by histo-blood group ABO system transferase: ABO, 117084469.
- Globo-H <=> Globo-B. Globo-H + UDP-D-galactose <=> Globo-B + UDP (R13172, EC 2.4.1.37). Catalysed by histo-blood group ABO system transferase: ABO, 117084469.
- Type II A antigen <=> III3,IV2Fuca,IV3GalNAca-nLc4-Cer. Type II A antigen + GDP-L-fucose <=> III3,IV2Fuca,IV3GalNAca-nLc4-Cer + GDP (R13173, EC 2.4.1.65). Catalysed by galactoside 3(4)-fucosyltransferase 3: 117075726, 117075727.
- 5alpha-Pregnane-3,20-dione <=> 5alpha-Pregnan-17alpha-ol-3,20-dione. 5alpha-Pregnane-3,20-dione + [Reduced NADPH---hemoprotein reductase] + Oxygen <=> 5alpha-Pregnan-17alpha-ol-3,20-dione + [Oxidized NADPH---hemoprotein reductase] + H2O (R13212, EC 1.14.14.19). Catalysed by steroid 17alpha-monooxygenase / 17alpha-hydroxyprogesterone deacetylase: 117067514.
- (GlcN)1 (Man)3 (EtN)2 (P)2 (protein)1 (Ino-P)1 <=> (GalNAc)1 (GlcN)1 (Man)3 (EtN)2 (P)2 (protein)1 (Ino-P)1. UDP-N-acetyl-D-galactosamine + G13046 <=> UDP + G13350 (R13390). Catalysed by post-GPI attachment to proteins factor 4: PGAP4 (117098900).
- (GalNAc)1 (GlcN)1 (Man)3 (EtN)2 (P)2 (protein)1 (Ino-P)1 <=> (Gal)1 (GalNAc)1 (GlcN)1 (Man)3 (EtN)2 (P)2 (protein)1 (Ino-P)1. UDP-D-galactose + G13350 <=> UDP + G13351 (R13391, EC 2.4.1.62). Catalysed by ganglioside galactosyltransferase: B3GALT4.
- Polyprenol <=> ditrans,polycis-Polyprenal. Polyprenol + NAD+ <=> ditrans,polycis-Polyprenal + NADH + H+ (R13402, EC 1.1.1.441). Catalysed by polyprenol dehydrogenase [NAD(P)H]: DHRSX.
- 21-Deoxycortisol <=> 11beta-Hydroxyandrost-4-ene-3,17-dione. 21-Deoxycortisol + [Reduced NADPH---hemoprotein reductase] + Oxygen <=> 11beta-Hydroxyandrost-4-ene-3,17-dione + Acetate + [Oxidized NADPH---hemoprotein reductase] + H2O (R13460, EC 1.14.14.32). Catalysed by steroid 17alpha-monooxygenase / 17alpha-hydroxyprogesterone deacetylase: 117067514.
- Acyl-[acyl-carrier protein] + Malonyl-[acyl-carrier protein] <=> 3-Oxoacyl-[acyl-carrier protein] + CO2 + Acyl-carrier protein (R02768, EC 2.3.1.179). Catalysed by 3-oxoacyl-[acyl-carrier-protein] synthase II: OXSM.

## Other genes on the map
- 117092025: cytochrome b-c1 complex subunit Rieske, mitochondrial-like [K00411; EC 7.1.1.8]
- 117092255: cytochrome b-c1 complex subunit Rieske, mitochondrial [K00411; EC 7.1.1.8]
- CYTB (18985084): cytochrome b [K00412]
- 117079304: ubiquinol-cytochrome c reductase cytochrome c1 subunit [K00413]
- 117080933: ubiquinol-cytochrome c reductase core subunit 1 [K00414]
- 117087515: ubiquinol-cytochrome c reductase core subunit 2 [K00415]
- 117092657: ubiquinol-cytochrome c reductase subunit 6 [K00416]
- 117079397: ubiquinol-cytochrome c reductase subunit 7 [K00417]
- 117095688: ubiquinol-cytochrome c reductase subunit 7 [K00417]
- 117065879: ubiquinol-cytochrome c reductase subunit 8 [K00418]
- 117096163: ubiquinol-cytochrome c reductase subunit 9 [K00419]
- 117075323: ubiquinol-cytochrome c reductase subunit 10 [K00420]
- SCD (117068500): acyl-CoA desaturase isoform X1 [K00507; EC 1.14.19.1]
- 117072142: LOW QUALITY PROTEIN: acyl-CoA desaturase-like [K00507; EC 1.14.19.1]
- SCD5 (117085387): stearoyl-CoA desaturase 5 isoform X1 [K00507; EC 1.14.19.1]
- B3GAT1 (117081774): galactosylgalactosylxylosylprotein 3-beta-glucuronosyltransferase 1 isoform X1 [K00735; EC 2.4.1.135]
- ST6GAL2 (117062254): beta-galactoside alpha-2,6-sialyltransferase 2 [K00779; EC 2.4.3.1]
- ATP4A (117092362): potassium-transporting ATPase alpha chain 1 [K01542; EC 7.2.2.19]
- ATP4B (117063465): potassium-transporting ATPase subunit beta [K01543; EC 7.2.2.19]
- ATP12A (117098305): potassium-transporting ATPase alpha chain 2 isoform X1 [K01544; EC 7.2.2.19]
- GLCE (117070431): D-glucuronyl C5-epimerase isoform X1 [K01793; EC 5.1.3.17]
- ATP8 (18985076): ATP synthase F0 subunit 8 [K02125]
- 117075856: LOW QUALITY PROTEIN: ATP synthase subunit a-like [K02126]
- 117075878: ATP synthase subunit a-like [K02126]
- ATP6 (18985077): ATP synthase F0 subunit 6 [K02126]
- 117070400: F-type H+-transporting ATPase subunit b [K02127]
- 117074996: F-type H+-transporting ATPase subunit b [K02127]
- ATP5PB (117076037): ATP synthase F(0) complex subunit B1, mitochondrial isoform X1 [K02127]
- 117062157: F-type H+-transporting ATPase subunit c [K02128]
- ATP5MC1 (117067177): ATP synthase F(0) complex subunit C1, mitochondrial [K02128]
- 117075702: F-type H+-transporting ATPase subunit c [K02128]
- 117082240: F-type H+-transporting ATPase subunit c [K02128]
- ATP5MC2 (117090028): ATP synthase F(0) complex subunit C2, mitochondrial isoform X1 [K02128]
- ATP5MC3 (117094831): ATP synthase F(0) complex subunit C3, mitochondrial [K02128]
- 117099787: F-type H+-transporting ATPase subunit c [K02128]
- ATP5ME (117085008): ATP synthase subunit e, mitochondrial [K02129]
- 117067418: F-type H+-transporting ATPase subunit f [K02130]
- ATP5MF (117072022): ATP synthase subunit f, mitochondrial isoform X1 [K02130]
- 117074328: F-type H+-transporting ATPase subunit f [K02130]
- 117078912: F-type H+-transporting ATPase subunit f [K02130]
- 117084086: F-type H+-transporting ATPase subunit f [K02130]
- 117096656: F-type H+-transporting ATPase subunit f [K02130]
- ATP5PF (117095627): ATP synthase-coupling factor 6, mitochondrial [K02131]
- ATP5F1A (117063944): ATP synthase subunit alpha, mitochondrial [K02132]
- ATP5F1B (117089918): ATP synthase subunit beta, mitochondrial [K02133; EC 7.1.2.2]
- ATP5F1D (117076305): ATP synthase subunit delta, mitochondrial [K02134]
- ATP5F1E (117069010): ATP synthase subunit epsilon, mitochondrial [K02135]
- 117071177: F-type H+-transporting ATPase subunit gamma [K02136]
- ATP5F1C (117082510): ATP synthase subunit gamma, mitochondrial isoform X1 [K02136]
- 117087884: F-type H+-transporting ATPase subunit O [K02137]
- 117095055: F-type H+-transporting ATPase subunit O [K02137]
- ATP5PO (117095725): ATP synthase subunit O, mitochondrial [K02137]
- ATP5PD (117066659): ATP synthase subunit d, mitochondrial [K02138]
- 117085388: F-type H+-transporting ATPase subunit d [K02138]
- 117065689: F-type H+-transporting ATPase subunit g [K02140]
- 117077600: F-type H+-transporting ATPase subunit g [K02140]
- ATP5MG (117081219): ATP synthase subunit g, mitochondrial [K02140]
- 117091877: F-type H+-transporting ATPase subunit g [K02140]
- ATP5MGL (117096376): LOW QUALITY PROTEIN: putative ATP synthase subunit g 2, mitochondrial [K02140]
- ATP6V1H (117078738): V-type proton ATPase subunit H isoform X1 [K02144]
- ATP6V1A (117083502): V-type proton ATPase catalytic subunit A [K02145; EC 7.1.2.2]
- ATP6V0D2 (117079117): V-type proton ATPase subunit d 2 [K02146]
- ATP6V0D1 (117087949): V-type proton ATPase subunit d 1 isoform X1 [K02146]
- ATP6V1B1 (117061986): V-type proton ATPase subunit B, kidney isoform [K02147]
- ATP6V1B2 (117092887): V-type proton ATPase subunit B, brain isoform [K02147]
- ATP6V1C2 (117062727): V-type proton ATPase subunit C 2 isoform X1 [K02148]
- ATP6V1C1 (117079180): V-type proton ATPase subunit C 1 [K02148]
- ATP6V1D (117069445): V-type proton ATPase subunit D [K02149]
- ATP6V1E2 (117062361): V-type proton ATPase subunit E 2 [K02150]
- 117092750: V-type H+-transporting ATPase subunit E [K02150]
- 117094413: V-type H+-transporting ATPase subunit E [K02150]
- ATP6V1E1 (117096074): V-type proton ATPase subunit E 1 [K02150]
- ATP6V1F (117073458): V-type proton ATPase subunit F [K02151]
- 117090216: V-type H+-transporting ATPase subunit F [K02151]
- 117069127: V-type H+-transporting ATPase subunit G [K02152]
- ATP6V1G3 (117075585): V-type proton ATPase subunit G 3 isoform X1 [K02152]
- 117079218: V-type H+-transporting ATPase subunit G [K02152]
- 117085883: V-type H+-transporting ATPase subunit G [K02152]
- ATP6V1G2 (117086928): V-type proton ATPase subunit G 2 [K02152]
- 117092065: V-type H+-transporting ATPase subunit G [K02152]
- 117093896: V-type H+-transporting ATPase subunit G [K02152]
- 117097165: V-type H+-transporting ATPase subunit G [K02152]
- ATP6V1G1 (117098782): V-type proton ATPase subunit G 1 [K02152]
- ATP6V0E1 (117065466): V-type proton ATPase subunit e 1 [K02153]
- ATP6V0E2 (117073469): V-type proton ATPase subunit e 2 [K02153]
- 117083942: V-type H+-transporting ATPase subunit e [K02153]
- 117093551: V-type H+-transporting ATPase subunit e [K02153]
- ATP6V0A1 (117066958): V-type proton ATPase 116 kDa subunit a isoform X1 [K02154]
- ATP6V0A4 (117072778): V-type proton ATPase 116 kDa subunit a isoform X1 [K02154]
- TCIRG1 (117080939): V-type proton ATPase 116 kDa subunit a isoform X1 [K02154]
- ATP6V0A2 (117089206): V-type proton ATPase 116 kDa subunit a [K02154]
- 117087227: V-type H+-transporting ATPase 16kDa proteolipid subunit [K02155]
- ATP6V0C (117097785): V-type proton ATPase 16 kDa proteolipid subunit [K02155]
- COX1 (18985074): cytochrome c oxidase subunit I [K02256; EC 7.1.1.9]
- 117067253: cytochrome c oxidase assembly protein COX11, mitochondrial isoform X1 [K02258]
- 117083463: cytochrome c oxidase copper chaperone [K02260]
- COX2 (18985075): cytochrome c oxidase subunit II [K02261]
- COX3 (18985078): cytochrome c oxidase subunit III [K02262]
- 117068615: cytochrome c oxidase subunit 4 [K02263]
- 117073003: cytochrome c oxidase subunit 4 [K02263]
- 117088155: cytochrome c oxidase subunit 4 [K02263]
- 117070355: cytochrome c oxidase subunit 5a [K02264]
- 117085400: cytochrome c oxidase subunit 5b [K02265]
- 117096477: cytochrome c oxidase subunit 5b [K02265]
- 117099609: cytochrome c oxidase subunit 5b [K02265]
- 117081344: cytochrome c oxidase subunit 6a [K02266]
- 117087707: cytochrome c oxidase subunit 6a [K02266]
- 117089300: cytochrome c oxidase subunit 6a [K02266]
- 117067730: cytochrome c oxidase subunit 6b [K02267]
- 117091738: cytochrome c oxidase subunit 6b [K02267]
- 117092366: cytochrome c oxidase subunit 6b [K02267]
- 117078869: cytochrome c oxidase subunit 6c [K02268]
- COX7A2L (117062413): cytochrome c oxidase subunit 7a [K02270]
- 117078078: cytochrome c oxidase subunit 7a [K02270]
- 117087463: cytochrome c oxidase subunit 7a [K02270]
- 117095749: cytochrome c oxidase subunit 7a [K02270]
- 117076746: cytochrome c oxidase subunit 7b [K02271]
- 117078522: cytochrome c oxidase subunit 7b [K02271]
- 117085655: cytochrome c oxidase subunit 7b [K02271]
- 117064943: cytochrome c oxidase subunit 7c [K02272]
- 117065132: cytochrome c oxidase subunit 7c [K02272]
- 117067104: cytochrome c oxidase subunit 7c [K02272]
- 117068693: cytochrome c oxidase subunit 7c [K02272]
- 117070928: cytochrome c oxidase subunit 7c [K02272]
- 117071608: cytochrome c oxidase subunit 7c [K02272]
- 117072476: cytochrome c oxidase subunit 7c [K02272]
- 117077366: cytochrome c oxidase subunit 7c [K02272]
- 117077892: cytochrome c oxidase subunit 7c [K02272]
- 117077947: cytochrome c oxidase subunit 7c [K02272]
- 117080679: cytochrome c oxidase subunit 7c [K02272]
- 117084864: cytochrome c oxidase subunit 7c [K02272]
- 117088659: cytochrome c oxidase subunit 7c [K02272]
- 117093179: cytochrome c oxidase subunit 7c [K02272]
- 117093839: cytochrome c oxidase subunit 7c [K02272]
- 117095431: cytochrome c oxidase subunit 7c [K02272]
- 117071500: cytochrome c oxidase subunit 8 [K02273]
- 117081060: cytochrome c oxidase subunit 8 [K02273]
- 117081585: cytochrome c oxidase subunit 8 [K02273]
- FUOM (117082026): fucose mutarotase isoform X1 [K02431; EC 5.1.3.29]
- GNPDA1 (117065691): glucosamine-6-phosphate isomerase 1 [K02564; EC 3.5.99.6]
- GNPDA2 (117085660): glucosamine-6-phosphate isomerase 2 isoform X1 [K02564; EC 3.5.99.6]
- NDST1 (117065605): bifunctional heparan sulfate N-deacetylase/N-sulfotransferase 1 isoform X1 [K02576; EC 3.5.1.-, 2.8.2.8]
- NDST2 (117081988): bifunctional heparan sulfate N-deacetylase/N-sulfotransferase 2 isoform X1 [K02577; EC 3.5.1.-, 2.8.2.8]
- NDST3 (117085824): bifunctional heparan sulfate N-deacetylase/N-sulfotransferase 3 [K02578; EC 3.5.1.-, 2.8.2.8]
- 117085819: bifunctional heparan sulfate N-deacetylase/N-sulfotransferase 4 isoform X1 [K02579; EC 3.5.1.-, 2.8.2.8]
- SLC33A1 (117079514): acetyl-coenzyme A transporter 1 isoform X1 [K03372; EC 2.3.1.-]
- ATP6V0B (117092718): V-type proton ATPase 21 kDa proteolipid subunit isoform X1 [K03661]
- ATP6AP1 (117089163): V-type proton ATPase subunit S1 [K03662]
- ST3GAL6 (117083611): type 2 lactosamine alpha-2,3-sialyltransferase isoform X1 [K03792; EC 2.4.3.6]
- NDUFS4 (117065109): NADH dehydrogenase [ubiquinone] iron-sulfur protein 4, mitochondrial isoform X1 [K03937]
- 117065203: NADH dehydrogenase (ubiquinone) Fe-S protein 5 [K03938]
- 117075209: NADH dehydrogenase (ubiquinone) Fe-S protein 5 [K03938]
- NDUFS5 (117092829): NADH dehydrogenase [ubiquinone] iron-sulfur protein 5 isoform X1 [K03938]
- NDUFS6 (117064716): NADH dehydrogenase [ubiquinone] iron-sulfur protein 6, mitochondrial [K03939]
- NDUFV3 (117095835): NADH dehydrogenase [ubiquinone] flavoprotein 3, mitochondrial isoform X1 [K03944]
- NDUFA1 (117077312): NADH dehydrogenase [ubiquinone] 1 alpha subcomplex subunit 1 [K03945]
- 117089611: NADH dehydrogenase (ubiquinone) 1 alpha subcomplex subunit 1 [K03945]
- NDUFA2 (117065757): NADH dehydrogenase [ubiquinone] 1 alpha subcomplex subunit 2 [K03946]
- 117096655: NADH dehydrogenase (ubiquinone) 1 alpha subcomplex subunit 2 [K03946]
- 117063629: NADH dehydrogenase (ubiquinone) 1 alpha subcomplex subunit 3 [K03947]
- 117087695: NADH dehydrogenase (ubiquinone) 1 alpha subcomplex subunit 3 [K03947]
- NDUFA3 (117093658): NADH dehydrogenase [ubiquinone] 1 alpha subcomplex subunit 3 isoform X1 [K03947]
- COXFA4 (117072332): cytochrome c oxidase subunit NDUFA4 [K03948]
- 117077670: NADH dehydrogenase (ubiquinone) 1 alpha subcomplex subunit 4 [K03948]
- 117082326: NADH dehydrogenase (ubiquinone) 1 alpha subcomplex subunit 4 [K03948]
- COXFA4L2 (117089896): NADH dehydrogenase [ubiquinone] 1 alpha subcomplex subunit 4-like 2 [K03948]
- 117092233: NADH dehydrogenase (ubiquinone) 1 alpha subcomplex subunit 4 [K03948]
- 117095320: NADH dehydrogenase (ubiquinone) 1 alpha subcomplex subunit 4 [K03948]
- NDUFA5 (117072292): NADH dehydrogenase [ubiquinone] 1 alpha subcomplex subunit 5 [K03949]
- 117076830: NADH dehydrogenase (ubiquinone) 1 alpha subcomplex subunit 5 [K03949]
- 117084391: NADH dehydrogenase (ubiquinone) 1 alpha subcomplex subunit 5 [K03949]
- 117097361: NADH dehydrogenase (ubiquinone) 1 alpha subcomplex subunit 5 [K03949]
- NDUFA6 (117096387): NADH dehydrogenase [ubiquinone] 1 alpha subcomplex subunit 6 [K03950]
- NDUFA7 (117076742): NADH dehydrogenase [ubiquinone] 1 alpha subcomplex subunit 7 [K03951]
- NDUFA8 (117098726): NADH dehydrogenase [ubiquinone] 1 alpha subcomplex subunit 8 isoform X1 [K03952]
- NDUFA9 (117090671): NADH dehydrogenase [ubiquinone] 1 alpha subcomplex subunit 9, mitochondrial [K03953]
- NDUFA10 (117094305): NADH dehydrogenase [ubiquinone] 1 alpha subcomplex subunit 10, mitochondrial isoform X1 [K03954]
- NDUFAB1 (117087492): acyl carrier protein, mitochondrial [K03955]
- 117093644: NADH dehydrogenase (ubiquinone) 1 alpha/beta subcomplex 1, acyl-carrier protein [K03955]
- 117075517: NADH dehydrogenase (ubiquinone) 1 alpha subcomplex subunit 11 [K03956]
- 117075518: NADH dehydrogenase (ubiquinone) 1 alpha subcomplex subunit 11 [K03956]
- NDUFA11 (117075723): NADH dehydrogenase [ubiquinone] 1 alpha subcomplex subunit 11 isoform X1 [K03956]
- 117063948: NADH dehydrogenase (ubiquinone) 1 beta subcomplex subunit 1 [K03957]
- NDUFB1 (117071524): NADH dehydrogenase [ubiquinone] 1 beta subcomplex subunit 1 [K03957]
- NDUFB2 (117072298): NADH dehydrogenase [ubiquinone] 1 beta subcomplex subunit 2, mitochondrial [K03958]
- 117071184: NADH dehydrogenase (ubiquinone) 1 beta subcomplex subunit 3 [K03959]
- 117079196: NADH dehydrogenase (ubiquinone) 1 beta subcomplex subunit 3 [K03959]
- NDUFB3 (117095227): NADH dehydrogenase [ubiquinone] 1 beta subcomplex subunit 3 [K03959]
- 117068009: NADH dehydrogenase (ubiquinone) 1 beta subcomplex subunit 4 [K03960]
- 117071291: NADH dehydrogenase (ubiquinone) 1 beta subcomplex subunit 4 [K03960]
- NDUFB4 (117083450): NADH dehydrogenase [ubiquinone] 1 beta subcomplex subunit 4 [K03960]
- 117084440: NADH dehydrogenase (ubiquinone) 1 beta subcomplex subunit 4 [K03960]
- NDUFB5 (117083769): NADH dehydrogenase [ubiquinone] 1 beta subcomplex subunit 5, mitochondrial isoform X1 [K03961]
- NDUFB6 (117098709): NADH dehydrogenase [ubiquinone] 1 beta subcomplex subunit 6 isoform X1 [K03962]
- 117069703: NADH dehydrogenase (ubiquinone) 1 beta subcomplex subunit 7 [K03963]
- NDUFB7 (117076186): NADH dehydrogenase [ubiquinone] 1 beta subcomplex subunit 7 [K03963]
- NDUFB8 (117068386): NADH dehydrogenase [ubiquinone] 1 beta subcomplex subunit 8, mitochondrial [K03964]
- 117069794: NADH dehydrogenase (ubiquinone) 1 beta subcomplex subunit 8 [K03964]
- NDUFB9 (117079542): NADH dehydrogenase [ubiquinone] 1 beta subcomplex subunit 9 [K03965]
- NDUFB10 (117097828): NADH dehydrogenase [ubiquinone] 1 beta subcomplex subunit 10 [K03966]
- NDUFC1 (117085925): NADH dehydrogenase [ubiquinone] 1 subunit C1, mitochondrial [K03967]
- NDUFC2 (117079974): NADH dehydrogenase [ubiquinone] 1 subunit C2 [K03968]
- GPAA1 (117079301): GPI-anchor transamidase subunit GAA1 [K05289]
- PIGK (117092121): GPI-anchor transamidase subunit K [K05290]
- PIGS (117066435): GPI-anchor transamidase subunit S [K05291]
- PIGT (117068835): GPI-anchor transamidase subunit T [K05292]
- PIGU (117068676): GPI-anchor transamidase subunit U [K05293]
- 117072525: cytochrome c [K08738]
- 117072825: cytochrome c [K08738]
- 117078921: cytochrome c [K08738]
- 117078953: cytochrome c [K08738]
- 117079868: cytochrome c [K08738]
- 117080718: cytochrome c [K08738]
- 117081557: cytochrome c [K08738]
- 117083033: cytochrome c [K08738]
- 117093380: cytochrome c [K08738]
- 117096842: cytochrome c [K08738]
- 117097957: cytochrome c [K08738]
- 117098492: cytochrome c [K08738]
- B4GALNT3 (117090732): LOW QUALITY PROTEIN: beta-1,4-N-acetylgalactosaminyltransferase 3 [K09656; EC 2.4.1.244]
- B4GALNT4 (117080293): N-acetyl-beta-glucosaminyl-glycoprotein 4-beta-N-acetylgalactosaminyltransferase 1 isoform X1 [K09657; EC 2.4.1.244]
- CHST8 (117092299): carbohydrate 4-sulfotransferase 8 [K09672; EC 2.8.2.-]
- CHST9 (117064029): carbohydrate 4-sulfotransferase 9 [K09673; EC 2.8.2.-]
- CHST10 (117099641): carbohydrate 3-sulfotransferase 10 [K09674; EC 2.8.2.-]
- B3GAT2 (117087431): galactosylgalactosylxylosylprotein 3-beta-glucuronosyltransferase 2 [K10157; EC 2.4.1.135]
- FADS1 (117080259): acyl-CoA (8-3)-desaturase isoform X1 [K10224; EC 1.14.19.44]
- NDUFB11 (117078337): NADH dehydrogenase [ubiquinone] 1 beta subcomplex subunit 11, mitochondrial [K11351]
- 117086072: NADH dehydrogenase (ubiquinone) 1 beta subcomplex subunit 11 [K11351]
- NDUFA12 (117089604): NADH dehydrogenase [ubiquinone] 1 alpha subcomplex subunit 12 isoform X1 [K11352]
- NDUFA13 (117076644): NADH dehydrogenase [ubiquinone] 1 alpha subcomplex subunit 13 isoform X1 [K11353]
- PDHX (117081593): dihydrolipoamide dehydrogenase-binding protein of pyruvate dehydrogenase complex [K13997]
- PFKFB1 (117078254): 6-phosphofructo-2-kinase/fructose-2, 6-bisphosphatase 1 isoform X1 [K19028; EC 2.7.1.105, 3.1.3.46]
- PFKFB2 (117076400): 6-phosphofructo-2-kinase/fructose-2, 6-bisphosphatase 2 isoform X1 [K19029; EC 2.7.1.105, 3.1.3.46]
- PFKFB4 (117080906): 6-phosphofructo-2-kinase/fructose-2, 6-bisphosphatase 4 isoform X1 [K19030; EC 2.7.1.105, 3.1.3.46]
- 117099577: fumarylacetoacetate hydrolase domain-containing protein 2A-like isoform X1 [K29029; EC 5.3.2.2]
- FAHD2A (117099578): fumarylacetoacetate hydrolase domain-containing protein 2A [K29029; EC 5.3.2.2]

## Modules complete in this genome
- Steroid hormone biosynthesis, cholesterol => pregnenolone => progesterone (M00107)
- C21-Steroid hormone biosynthesis, progesterone => corticosterone/aldosterone (M00108)
- C21-Steroid hormone biosynthesis, progesterone => cortisol/cortisone (M00109)
- C19/C18-Steroid hormone biosynthesis, pregnenolone => androstenedione => estrone (M00110)
- Serine biosynthesis, glycerate-3P => serine (M00020)
- GABA (gamma-Aminobutyrate) shunt (M00027)
- Thyroid hormone biosynthesis, tyrosine => triiodothyronine/thyroxine (M00043)
- C10-C20 isoprenoid biosynthesis, non-plant eukaryotes (M00367)
- Urea cycle (M00029)
- Methionine degradation (M00035)
- Ubiquinone biosynthesis, eukaryotes, 4-hydroxybenzoate + polyprenyl-PP => ubiquinone (M00128)
- Pyrimidine degradation, uracil => beta-alanine, thymine => 3-aminoisobutanoate (M00046)
- De novo purine biosynthesis, PRPP + glutamine => IMP (M00048)
- Adenine ribonucleotide biosynthesis, IMP => ADP,ATP (M00049)
- Guanine ribonucleotide biosynthesis, IMP => GDP,GTP (M00050)
- Pyrimidine ribonucleotide biosynthesis, UMP => UDP/UTP,CDP/CTP (M00052)
- Inositol phosphate metabolism, PI=> PIP2 => Ins(1,4,5)P3 => Ins(1,3,4,5)P4 (M00130)
- Inositol phosphate metabolism, Ins(1,3,4,5)P4 => Ins(1,3,4)P3 => myo-inositol (M00131)
- Inositol phosphate metabolism, Ins(1,3,4)P3 => phytate (M00132)
- Polyamine biosynthesis, arginine => ornithine => putrescine (M00134)
- Lysine degradation, lysine => saccharopine => acetoacetyl-CoA (M00032)
- Deoxyribonucleotide biosynthesis, ADP/GDP/CDP/UDP => dATP/dGTP/dCTP/dUTP (M00053)
- Methionine salvage pathway (M00034)
- Leucine degradation, leucine => acetoacetate + acetyl-CoA (M00036)
- beta-Oxidation, acyl-CoA synthesis (M00086)
- GABA biosynthesis, eukaryotes, putrescine => GABA (M00135)
- GPI-anchor biosynthesis, core oligosaccharide (M00065)
- Lactosylceramide biosynthesis (M00066)
- C1-unit interconversion, eukaryotes (M00141)
- NADH:ubiquinone oxidoreductase, mitochondria (M00142)
- O-glycan biosynthesis, mucin type core (M00056)
- Glycosaminoglycan biosynthesis, linkage tetrasaccharide (M00057)
- Glycosaminoglycan biosynthesis, chondroitin sulfate backbone (M00058)
- Glycosaminoglycan biosynthesis, heparan sulfate backbone (M00059)
- Cysteine biosynthesis, homocysteine + serine => cysteine (M00338)
- Melatonin biosynthesis, animals, tryptophan => serotonin => melatonin (M00037)
- Tryptophan metabolism, tryptophan => kynurenine => 2-aminomuconate (M00038)
- Catecholamine biosynthesis, tyrosine => dopamine => noradrenaline => adrenaline (M00042)
- Tyrosine degradation, tyrosine => homogentisate (M00044)
- Histidine degradation, histidine => N-formiminoglutamate => glutamate (M00045)
- Creatine pathway (M00047)
- NADH dehydrogenase (ubiquinone) Fe-S protein/flavoprotein complex, mitochondria (M00143)
- NADH dehydrogenase (ubiquinone) 1 alpha subcomplex (M00146)
- NADH dehydrogenase (ubiquinone) 1 beta subcomplex (M00147)
- Succinate dehydrogenase (ubiquinone) (M00148)
- Citrate cycle, first carbon oxidation, oxaloacetate => 2-oxoglutarate (M00010)
- Citrate cycle, second carbon oxidation, 2-oxoglutarate => oxaloacetate (M00011)
- Glycolysis, core module involving three-carbon compounds (M00002)
- Gluconeogenesis, oxaloacetate => fructose-6P (M00003)
- Pentose phosphate pathway (Pentose phosphate cycle) (M00004)
- PRPP biosynthesis, ribose-5P => PRPP (M00005)
- Pentose phosphate pathway, oxidative phase, glucose-6P => ribulose-5P (M00006)
- Glycolysis (Embden-Meyerhof pathway), glucose => pyruvate (M00001)
- Glutathione biosynthesis, glutamate => glutathione (M00118)
- Fatty acid elongation in endoplasmic reticulum (M00415)
- Pentose phosphate pathway, non-oxidative phase, fructose-6P => ribose-5P (M00007)
- Citrate cycle (TCA cycle, Krebs cycle) (M00009)
- Cholecalciferol biosynthesis (M00103)
- Bile acid biosynthesis, cholesterol => cholate/chenodeoxycholate (M00104)
- Conjugated bile acid biosynthesis, cholate => taurocholate/glycocholate (M00106)
- Glucuronate pathway (uronate pathway) (M00014)
- Proline biosynthesis, glutamate => proline (M00015)
- Coenzyme A biosynthesis, pantothenate => CoA (M00120)
- C5 isoprenoid biosynthesis, mevalonate pathway (M00095)
- Acylglycerol degradation (M00098)
- Sphingosine biosynthesis (M00099)
- Sphingosine degradation (M00100)
- Cholesterol biosynthesis, FPP => cholesterol (M00101)
- Propanoyl-CoA metabolism, propanoyl-CoA => succinyl-CoA (M00741)
- Cytochrome bc1 complex respiratory unit (M00151)
- Cytochrome bc1 complex (M00152)
- Cytochrome c oxidase (M00154)
- UDP-Glc biosynthesis, Glc => UDP-Glc (M00549)
- Betaine biosynthesis, choline => betaine (M00555)
- Glycine cleavage system (M00621)
- Galactose degradation, Leloir pathway, galactose => alpha-D-glucose-1P (M00632)
- UDP-Gal biosynthesis, Gal => UDP-Gal (M00554)
- Sulfoglycolipids biosynthesis, ceramide/1-alkyl-2-acylglycerol => sulfatide/seminolipid (M00067)
- Glycosphingolipid biosynthesis, globo-series, LacCer => Gb4Cer (M00068)
- Glycosphingolipid biosynthesis, ganglio series, LacCer => GT3 (M00069)
- Glycosphingolipid biosynthesis, lacto-series, LacCer => Lc4Cer (M00070)
- Glycosphingolipid biosynthesis, neolacto-series, LacCer => nLc4Cer (M00071)
- N-glycosylation by oligosaccharyltransferase (M00072)
- N-glycan precursor trimming (M00073)
- N-glycan biosynthesis, complex type (M00075)
- Dermatan sulfate degradation (M00076)
- Chondroitin sulfate degradation (M00077)
- F-type ATPase, eukaryotes (M00158)
- V-type ATPase, eukaryotes (M00160)
- Heparan sulfate degradation (M00078)
- Keratan sulfate degradation (M00079)
- Fatty acid biosynthesis, initiation (M00082)
- Fatty acid biosynthesis, elongation (M00083)
- Pyruvate oxidation, pyruvate => acetyl-CoA (M00307)
- Fatty acid elongation in mitochondria (M00085)
- beta-Oxidation (M00087)
- Triacylglycerol biosynthesis (M00089)
- Phosphatidylcholine (PC) biosynthesis, choline => PC (M00090)
- Phosphatidylcholine (PC) biosynthesis, PE => PC (M00091)
- Phosphatidylethanolamine (PE) biosynthesis, ethanolamine => PE (M00092)
- Ceramide biosynthesis (M00094)
- beta-Oxidation, peroxisome, VLCFA (M00861)
- Fatty acid biosynthesis in mitochondria, animals (M00873)
- Heme biosynthesis, animals and fungi, glycine => heme (M00868)
- Tetrahydrobiopterin biosynthesis, GTP => BH4 (M00842)
- Arginine biosynthesis, ornithine => arginine (M00844)
- Glycogen degradation, glycogen => glucose-6P (M00855)
- Glycogen biosynthesis, glucose-1P => glycogen/starch (M00854)
- Lipoic acid biosynthesis, eukaryotes, octanoyl-ACP => dihydrolipoyl-H (M00882)
- Lipoic acid biosynthesis, animals and bacteria, octanoyl-ACP => dihydrolipoyl-H => dihydrolipoyl-E2 (M00883)
- Molybdenum cofactor biosynthesis, GTP => molybdenum cofactor (M00880)
- UDP-GlcNAc biosynthesis, eukaryotes, Fru-6P => UDP-GlcNAc (M00892)
- O-glycan biosynthesis, mannose type (core M3) (M00872)
- beta-Oxidation, peroxisome, tri/dihydroxycholestanoyl-CoA => choloyl/chenodeoxycholoyl-CoA (M00862)
- Pyrimidine deoxyribonucleotide biosynthesis, UDP => dTTP (M00938)
- Proline degradation, proline => glutamate (M00970)
- Proline metabolism (M00972)
- Guanine ribonucleotide degradation, GMP => Urate (M00959)
- CMP-Neu5Ac/Neu5Gc biosynthesis, animals, UDP-GlcNAc => CMP-Neu5Ac => CMP-Neu5Gc (M00955)
- Betaine metabolism, animals, betaine => glycine (M00974)
- Adenine ribonucleotide degradation, AMP => Urate (M00958)
- NAD biosynthesis, tryptophan => quinolinate => NAD (M00912)
- GDP-L-Fuc biosynthesis, GDP-Man => GDP-L-Fuc (M01016)
- C19-Steroid hormone biosynthesis (androgen backdoor pathway), pregnenolone => androsterone => dihydrotestosterone (M00977)
- GPI-anchor remodeling (M00983)
- UDP-GlcNAc biosynthesis, GlcNAc => UDP-GlcNAc (M01003)
- GDP-Man biosynthesis, Man => GDP-Man (M01015)
- GDP-L-Fuc biosynthesis, L-Fuc => GDP-L-Fuc (M01001)
- GDP-Man biosynthesis, Fru-6P => GDP-Man (M01000)
- C19-Steroid hormone biosynthesis, pregnenolone => testosterone => dihydrotestosterone (M00976)
